lb-wt_transition_phaseContext_Model (extrevaro/e-merlin): Glyoxylate Metabolism
Organism: Pseudomonas putida KT2440
4 reactions and 4 genes.
The model file names no subsystems; reactions are grouped by the subsystem or pathway that their identifiers have in BiGG, VMH, KEGG or MetaCyc, so a group may be only a fragment of its pathway.

reaction | equation | compartment | EC | gene rule | PMID
GLXCL: Glyoxalate carboligase | 2 Glyoxylate + H+ → 2-Hydroxy-3-oxopropanoate + CO2 | cytosol | 4.1.1.47 | PP_4297 | -
GLYCK: Glycerate kinase | ATP C10H12N5O13P3 + (R)-Glycerate → 3-Phospho-D-glycerate + ADP C10H12N5O10P2 + H+ | cytosol | 2.7.1.31 | PP_3178 | -
GLYCLTDx: Glycolate dehydrogenase (NAD) | Glyoxylate + H+ + NADH → Glycolate C2H3O3 + NAD+ | cytosol | 1.1.1.26, 1.1.1.29, 1.1.1.79 | PP_0762 | -
GLYCLTDy: Glycolate dehydrogenase (NADP) | Glyoxylate + H+ + NADPH → Glycolate C2H3O3 + NADP+ | cytosol | 1.1.1.79 | PP_4300 | -

Genes: PP_4297, PP_3178, PP_0762, PP_4300